Steroid biosynthesis in Saccharomyces cerevisiae S288C
Subsystem of GECKO model of TFA model of The Consensus Genome-Scale Metabolic Model of Yeast (SchubertP/DeleteriousGenes), a genome-scale metabolic model of Saccharomyces cerevisiae S288C. It holds 56 reactions and 20 genes.

- ergosta-5,7,22,24(28)-tetraen-3beta-ol [endoplasmic reticulum] + H+ [endoplasmic reticulum] + NADPH [endoplasmic reticulum] + 0.793314 Delta(24(24(1)))-sterol reductase ERG4 [endoplasmic reticulum] => ergosterol [endoplasmic reticulum] + NADP(+) [endoplasmic reticulum] + flux forward coupling for R_C24STRer [cytoplasm]. C-s24 sterol reductase (EC 1.3.1.71), encoded by ERG4.
- ergosterol + UDP-D-glucose + 17.578 Sterol 3-beta-glucosyltransferase => ergosterol 3-beta-D-glucoside + H+ + UDP + flux forward coupling for R_ERGSTGLCT in the cytoplasm. UDP-glucose:ergosterol glucosyltransferase (EC 2.4.1.173), encoded by ATG26. PMID 10224056.
- (S)-2,3-epoxysqualene + 0.678055 Lanosterol synthase ERG7 => lanosterol + flux forward coupling for R_LNSTLS in the cytoplasm. lanosterol synthase (EC 5.4.99.7), encoded by ERG7.
- 2 H+ + lanosterol + 3 NADPH + 3 oxygen + 4.33272 Lanosterol 14-alpha demethylase CYP51 + 5.47812 NADPH--cytochrome P450 reductase => 4,4-dimethyl-5alpha-cholesta-8,14,24-trien-3beta-ol + formate + 4 H2O + 3 NADP(+) + flux forward coupling for R_LNS14DM in the cytoplasm. cytochrome P450 lanosterol 14-alpha-demethylase (NADP) (EC 1.14.13.70, 1.6.2.4), encoded by ERG11 and NCP1. PMID 10622712.
- 4,4-dimethyl-5alpha-cholesta-8,14,24-trien-3beta-ol + H+ + NADPH + 0.0364086 Delta(14)-sterol reductase ERG24 => 14-demethyllanosterol + NADP(+) + flux forward coupling for R_C14STR in the cytoplasm. C-14 sterol reductase (EC 1.3.1.70), encoded by ERG24.
- 14-demethyllanosterol [cytoplasm] + 5 H+ [cytoplasm] + 3 oxygen [cytoplasm] + 6 ferrocytochrome b5 [endoplasmic reticulum membrane] + 0.725343 C-4 methylsterol oxidase ERG25 [cytoplasm] => 4beta-methylzymosterol-4alpha-carboxylic acid [cytoplasm] + 4 H2O [cytoplasm] + 6 ferricytochrome b5 [endoplasmic reticulum membrane]. C-4 sterol methyl oxidase (4,4-dimethylzymosterol) (EC 1.14.13.72), encoded by ERG25.
- 4beta-methylzymosterol-4alpha-carboxylic acid + NAD + 1.27307 Sterol-4-alpha-carboxylate 3-dehydrogenase ERG26, decarboxylating => 3-dehydro-4-methylzymosterol + CO2 + NADH in the cytoplasm. C-3 sterol dehydrogenase (4-methylzymosterol) (EC 1.1.1.170), encoded by ERG26.
- 3-dehydro-4-methylzymosterol + H+ + NADPH + 0.670413 3-keto-steroid reductase ERG27 => 4alpha-methylzymosterol + NADP(+) in the cytoplasm. C-3 sterol keto reductase (4-methylzymosterol) (EC 1.1.1.270), encoded by ERG27.
- 4alpha-methylzymosterol + H+ + NADPH + oxygen + 0.725343 C-4 methylsterol oxidase ERG25 => H2O + NADP(+) + zymosterol intermediate 1a in the cytoplasm. C-4 methyl sterol oxidase (EC 1.14.13.72), encoded by ERG25.
- H+ + NADPH + oxygen + zymosterol intermediate 1a + 0.725343 C-4 methylsterol oxidase ERG25 => 2 H2O + NADP(+) + zymosterol intermediate 1b in the cytoplasm. C-4 methyl sterol oxidase (EC 1.14.13.72), encoded by ERG25.
- NADPH + oxygen + zymosterol intermediate 1b + 0.725343 C-4 methylsterol oxidase ERG25 => H2O + NADP(+) + zymosterol intermediate 1c in the cytoplasm. C-4 methyl sterol oxidase (EC 1.14.13.72), encoded by ERG25. PMID 22194828.
- NADP(+) + zymosterol intermediate 1c + 1.27307 Sterol-4-alpha-carboxylate 3-dehydrogenase ERG26, decarboxylating => CO2 + NADPH + zymosterol intermediate 2 in the cytoplasm. C-3 sterol dehydrogenase (EC 1.1.1.170), encoded by ERG26. PMID 22194828.
- H+ + NADPH + zymosterol intermediate 2 + 0.670413 3-keto-steroid reductase ERG27 => NADP(+) + zymosterol + flux forward coupling for R_HMR_1509 in the cytoplasm. C-3 sterol keto reductase (zymosterol) (EC 1.1.1.270), encoded by ERG27.
- oxygen + S-adenosyl-L-methionine + zymosterol => ergosta-5,7,22,24(28)-tetraen-3beta-ol + H+ + 2 H2O + S-adenosyl-L-homocysteine + flux forward coupling for R_CHLSTI in the cytoplasm. cholestenol delta-isomerase, lumped reaction (EC 5.3.3.5), no gene assigned. Closed in the default model.
- S-adenosyl-L-methionine + zymosterol + 7.71144 Sterol 24-C-methyltransferase ERG6 => fecosterol + H+ + S-adenosyl-L-homocysteine + flux forward coupling for R_SAM24MT in the cytoplasm. S-adenosyl-methionine delta-24-sterol-c-methyltransferase (EC 2.1.1.41), encoded by ERG6.
- fecosterol + 13.385 C-8 sterol isomerase ERG2 => episterol + flux forward coupling for R_C8STI in the cytoplasm. C-8 sterol isomerase (EC 5.-.-.-), encoded by ERG2.
- episterol + H+ + NADPH + oxygen + 1.55155 Delta(7)-sterol 5(6)-desaturase ERG3 => ergosta-5,7,24(28)-trien-3beta-ol + 2 H2O + NADP(+) in the cytoplasm. C-5 sterol desaturase (EC 1.14.19.20), encoded by ERG3.
- ergosta-5,7,24(28)-trien-3beta-ol + H+ + NADPH + oxygen + 1.2576 C-22 sterol desaturase ERG5 => ergosta-5,7,22,24(28)-tetraen-3beta-ol + 2 H2O + NADP(+) in the cytoplasm. C-22 sterol desaturase (NADP) (EC 1.14.19.41), encoded by ERG5.
- H+ [endoplasmic reticulum] + NADPH [endoplasmic reticulum] + oxygen [endoplasmic reticulum] + squalene [endoplasmic reticulum] + 2.41217 Squalene epoxidase ERG1 [endoplasmic reticulum] => (S)-2,3-epoxysqualene [endoplasmic reticulum] + H2O [endoplasmic reticulum] + NADP(+) [endoplasmic reticulum] + flux forward coupling for R_SQLEr [cytoplasm]. squalene epoxidase (NADP) (EC 1.14.14.17), encoded by ERG1. PMID 10622712.
- H+ [endoplasmic reticulum] + NADH [endoplasmic reticulum] + oxygen [endoplasmic reticulum] + squalene [endoplasmic reticulum] + 8.25487 Squalene epoxidase ERG1 [endoplasmic reticulum] => (S)-2,3-epoxysqualene [endoplasmic reticulum] + H2O [endoplasmic reticulum] + NAD [endoplasmic reticulum] + flux forward coupling for R_SQLErx [cytoplasm]. squalene epoxidase (NAD) (EC 1.14.14.17), encoded by ERG1. PMID 10622712.
- 2 farnesyl diphosphate + H+ + NADPH + 8.4412 Squalene synthase ERG9 => 2 diphosphate + NADP(+) + squalene + flux forward coupling for R_SQLS in the cytoplasm. squalene synthase (EC 2.5.1.21), encoded by ERG9.
- H2O + episteryl palmitoleate + 5.12467 Sterol esterase 1 => H+ + palmitoleate + episterol in the lipid particle. episteryl ester hydrolase (16:1), lipid particle (EC 3.1.1.13), encoded by YEH1. PMID 16835446.
- H2O + episteryl oleate + 5.12467 Sterol esterase 1 => H+ + oleate + episterol in the lipid particle. episteryl ester hydrolase (18:1), lipid particle (EC 3.1.1.13), encoded by YEH1. PMID 16835446.
- H2O + fecosteryl palmitoleate + 5.12467 Sterol esterase 1 => fecosterol + H+ + palmitoleate in the lipid particle. fecosteryl ester hydrolase (16:1), lipid particle (EC 3.1.1.13), encoded by YEH1. PMID 16835446.
- H2O + fecosteryl oleate + 5.12467 Sterol esterase 1 => fecosterol + H+ + oleate in the lipid particle. fecosteryl ester hydrolase (18:1), lipid particle (EC 3.1.1.13), encoded by YEH1. PMID 16835446.
- H2O + lanosteryl palmitoleate + 5.12467 Sterol esterase 1 => H+ + palmitoleate + lanosterol in the lipid particle. lanosteryl ester hydrolase (16:1), lipid particle (EC 3.1.1.13), encoded by YEH1. PMID 16835446.
- H2O + lanosteryl oleate + 5.12467 Sterol esterase 1 => H+ + oleate + lanosterol in the lipid particle. lanosteryl ester hydrolase (18:1), lipid particle (EC 3.1.1.13), encoded by YEH1. PMID 16835446.
- H2O + zymosteryl palmitoleate + 5.12467 Sterol esterase 1 => H+ + zymosterol + palmitoleate in the lipid particle. zymosteryl ester hydrolase (16:1), lipid particle (EC 3.1.1.13), encoded by YEH1. PMID 16835446.
- H2O + zymosteryl oleate + 5.12467 Sterol esterase 1 => H+ + zymosterol + oleate in the lipid particle. zymosteryl ester hydrolase (18:1), lipid particle (EC 3.1.1.13), encoded by YEH1. PMID 16835446.
- H2O + zymosteryl palmitoleate + 2.12059 Sterol esterase 2 => H+ + zymosterol + palmitoleate in the cell envelope. zymosteryl ester hydrolase (16:1), cell envelope (EC 3.1.1.13), encoded by YEH2. PMID 15632184.
- H2O + zymosteryl oleate + 2.12059 Sterol esterase 2 => H+ + zymosterol + oleate in the cell envelope. zymosteryl ester hydrolase (18:1), cell envelope (EC 3.1.1.13), encoded by YEH2. PMID 15632184.
- ergosteryl palmitoleate + H2O + 2.0814 Sterol esterase TGL1 => ergosterol + H+ + palmitoleate in the lipid particle. ergosteryl ester hydrolase (16:1), lipid particle (iso1) (EC 3.1.1.13), encoded by TGL1. PMID 14640980, 16835446.
- ergosteryl palmitoleate + H2O + 5.12467 Sterol esterase 1 => ergosterol + H+ + palmitoleate in the lipid particle. ergosteryl ester hydrolase (16:1), lipid particle (iso2) (EC 3.1.1.13), encoded by YEH1. PMID 14640980, 16835446.
- H2O + ergosteryl oleate + 2.0814 Sterol esterase TGL1 => ergosterol + H+ + oleate in the lipid particle. ergosteryl ester hydrolase (18:1), lipid particle (iso1) (EC 3.1.1.13), encoded by TGL1. PMID 14640980, 16835446.
- H2O + ergosteryl oleate + 5.12467 Sterol esterase 1 => ergosterol + H+ + oleate in the lipid particle. ergosteryl ester hydrolase (18:1), lipid particle (iso2) (EC 3.1.1.13), encoded by YEH1. PMID 14640980, 16835446.
- oleoyl-CoA + episterol + 22.2263 Sterol O-acyltransferase 1 => CoA + episteryl oleate in the endoplasmic reticulum membrane. acyl-CoA:sterol acyltransferase (oleoyl-CoA:episterol), ER membrane (EC 2.3.1.26), encoded by ARE1. PMID 10672016.
- CoA + episteryl oleate + 22.2263 Sterol O-acyltransferase 1 => oleoyl-CoA + episterol in the endoplasmic reticulum membrane. acyl-CoA:sterol acyltransferase (oleoyl-CoA:episterol), ER membrane (rev) (EC 2.3.1.26), encoded by ARE1. PMID 10672016.
- palmitoleoyl-CoA(4-) + episterol + 22.2263 Sterol O-acyltransferase 1 => CoA + episteryl palmitoleate in the endoplasmic reticulum membrane. acyl-CoA:sterol acyltransferase (palmitoleoyl-CoA:episterol), ER membrane (EC 2.3.1.26), encoded by ARE1. PMID 10672016.
- CoA + episteryl palmitoleate + 22.2263 Sterol O-acyltransferase 1 => palmitoleoyl-CoA(4-) + episterol in the endoplasmic reticulum membrane. acyl-CoA:sterol acyltransferase (palmitoleoyl-CoA:episterol), ER membrane (rev) (EC 2.3.1.26), encoded by ARE1. PMID 10672016.
- palmitoleoyl-CoA(4-) + fecosterol + 22.2263 Sterol O-acyltransferase 1 => CoA + fecosteryl palmitoleate in the endoplasmic reticulum membrane. acyl-CoA:sterol acyltransferase (palmitoleoyl-CoA:fecosterol), ER membrane (EC 2.3.1.26), encoded by ARE1. PMID 10672016.
- CoA + fecosteryl palmitoleate + 22.2263 Sterol O-acyltransferase 1 => palmitoleoyl-CoA(4-) + fecosterol in the endoplasmic reticulum membrane. acyl-CoA:sterol acyltransferase (palmitoleoyl-CoA:fecosterol), ER membrane (rev) (EC 2.3.1.26), encoded by ARE1. PMID 10672016.
- oleoyl-CoA + fecosterol + 22.2263 Sterol O-acyltransferase 1 => CoA + fecosteryl oleate in the endoplasmic reticulum membrane. acyl-CoA:sterol acyltransferase (oleoyl-CoA:fecosterol), ER membrane (EC 2.3.1.26), encoded by ARE1. PMID 10672016.
- CoA + fecosteryl oleate + 22.2263 Sterol O-acyltransferase 1 => oleoyl-CoA + fecosterol in the endoplasmic reticulum membrane. acyl-CoA:sterol acyltransferase (oleoyl-CoA:fecosterol), ER membrane (rev) (EC 2.3.1.26), encoded by ARE1. PMID 10672016.
- oleoyl-CoA + lanosterol + 22.2263 Sterol O-acyltransferase 1 => CoA + lanosteryl oleate in the endoplasmic reticulum membrane. acyl-CoA:sterol acyltransferase (oleoyl-CoA:lanosterol), ER membrane (EC 2.3.1.26), encoded by ARE1. PMID 10672016.
- oleoyl-CoA + zymosterol + 22.2263 Sterol O-acyltransferase 1 => CoA + zymosteryl oleate in the endoplasmic reticulum membrane. acyl-CoA:sterol acyltransferase (oleoyl-CoA:zymosterol), ER membrane (EC 2.3.1.26), encoded by ARE1. PMID 10672016.
- CoA + zymosteryl oleate + 22.2263 Sterol O-acyltransferase 1 => oleoyl-CoA + zymosterol in the endoplasmic reticulum membrane. acyl-CoA:sterol acyltransferase (oleoyl-CoA:zymosterol), ER membrane (rev) (EC 2.3.1.26), encoded by ARE1. PMID 10672016.
- oleoyl-CoA + ergosterol + 7.93577 Sterol O-acyltransferase 1 => CoA + ergosteryl oleate in the endoplasmic reticulum membrane. acyl-CoA:sterol acyltransferase (oleoyl-CoA:ergosterol), ER membrane (iso1) (EC 2.3.1.26), encoded by ARE1. PMID 10672016.
- oleoyl-CoA + ergosterol + 2.64825 Sterol O-acyltransferase 2 => CoA + ergosteryl oleate in the endoplasmic reticulum membrane. acyl-CoA:sterol acyltransferase (oleoyl-CoA:ergosterol), ER membrane (iso2) (EC 2.3.1.26), encoded by ARE2. PMID 10672016.
- palmitoleoyl-CoA(4-) + zymosterol + 22.2263 Sterol O-acyltransferase 1 => CoA + zymosteryl palmitoleate in the endoplasmic reticulum membrane. acyl-CoA:sterol acyltransferase (palmitoleoyl-CoA:zymosterol), ER membrane (EC 2.3.1.26), encoded by ARE1. PMID 10672016.
- CoA + zymosteryl palmitoleate + 22.2263 Sterol O-acyltransferase 1 => palmitoleoyl-CoA(4-) + zymosterol in the endoplasmic reticulum membrane. acyl-CoA:sterol acyltransferase (palmitoleoyl-CoA:zymosterol), ER membrane (rev) (EC 2.3.1.26), encoded by ARE1. PMID 10672016.
- palmitoleoyl-CoA(4-) + lanosterol + 22.2263 Sterol O-acyltransferase 1 => CoA + lanosteryl palmitoleate in the endoplasmic reticulum membrane. acyl-CoA:sterol acyltransferase (palmitoleoyl-CoA:lanosterol), ER membrane (EC 2.3.1.26), encoded by ARE1. PMID 10672016.
- CoA + lanosteryl palmitoleate + 22.2263 Sterol O-acyltransferase 1 => palmitoleoyl-CoA(4-) + lanosterol in the endoplasmic reticulum membrane. acyl-CoA:sterol acyltransferase (palmitoleoyl-CoA:lanosterol), ER membrane (rev) (EC 2.3.1.26), encoded by ARE1. PMID 10672016.
- palmitoleoyl-CoA(4-) + ergosterol + 7.93577 Sterol O-acyltransferase 1 => CoA + ergosteryl palmitoleate in the endoplasmic reticulum membrane. acyl-CoA:sterol acyltransferase (palmitoleoyl-CoA:ergosterol), ER membrane (iso1) (EC 2.3.1.26), encoded by ARE1. PMID 10672016.
- CoA + ergosteryl palmitoleate + 7.93577 Sterol O-acyltransferase 1 => palmitoleoyl-CoA(4-) + ergosterol in the endoplasmic reticulum membrane. acyl-CoA:sterol acyltransferase (palmitoleoyl-CoA:ergosterol), ER membrane (iso1) (rev) (EC 2.3.1.26), encoded by ARE1. PMID 10672016.
- palmitoleoyl-CoA(4-) + ergosterol + 2.64825 Sterol O-acyltransferase 2 => CoA + ergosteryl palmitoleate in the endoplasmic reticulum membrane. acyl-CoA:sterol acyltransferase (palmitoleoyl-CoA:ergosterol), ER membrane (iso2) (EC 2.3.1.26), encoded by ARE2. PMID 10672016.
- CoA + ergosteryl palmitoleate + 2.9425 Sterol O-acyltransferase 2 => palmitoleoyl-CoA(4-) + ergosterol in the endoplasmic reticulum membrane. acyl-CoA:sterol acyltransferase (palmitoleoyl-CoA:ergosterol), ER membrane (iso2) (rev) (EC 2.3.1.26), encoded by ARE2. PMID 10672016.

Genes: ERG24, ERG5, ERG4, ERG3, ERG2, ATG26, ERG25, ERG27, ERG11, NCP1, ERG7, ERG6, ERG1, ERG9, ARE1, ERG26, YEH1, YEH2, ARE2, TGL1